One subsystem of Gut microbiome atlas model msp_0540, a genome-scale metabolic model of [Clostridium] sp. CAG:448 (metagenomic species pangenome msp_0540): 14 reactions.
The model file names no subsystems; reactions are grouped by the subsystem or pathway that their identifiers have in BiGG, VMH, KEGG or MetaCyc, so a group may be only a fragment of its pathway.

- L-Serine + indol -> H2O + L-Tryptophan in the cytosol. L-Serine hydro-lyase (adding indoleglycerol-phosphate) (EC 4.2.1.20), no gene assigned.
- H+ + Pretyrosine -> H2O + CO2 + L-Phenylalanine in the cytosol. L-Arogenate hydro-lyase (decarboxylating) (EC 4.2.1.51, 4.2.1.91), no gene assigned.
- H2O + Phosphoenolpyruvate + D-Erythrose4-phosphate -> Phosphate + H+ + DAHP in the cytosol. Phosphoenolpyruvate:D-erythrose-4-phosphate (EC 2.5.1.54, 4.1.2.15), no gene assigned.
- DAHP -> Phosphate + H+ + 5-Dehydroquinate in the cytosol. 2-Dehydro-3-deoxy-D-arabino-heptonate 7-phosphate phosphate-lyase (EC 4.2.3.4, 4.6.1.3), no gene assigned.
- 5-Dehydroquinate -> H2O + 3-Dehydroshikimate in the cytosol. 3-Dehydroquinate hydro-lyase (EC 4.2.1.10), no gene assigned.
- 3-Dehydroshikimate -> H2O + Protocatechuate in the cytosol. 3-Dehydroshikimate hydro-lyase (EC 4.2.1.-), no gene assigned.
- NADP + Shikimate <-> NADPH + H+ + 3-Dehydroshikimate in the cytosol. Shikimate:NADP+ 5-oxidoreductase (EC 1.1.1.25, 1.1.1.282), no gene assigned.
- Glyceraldehyde3-phosphate + indol -> Indoleglycerol phosphate in the cytosol. (1S,2R)-1-C-(indol-3-yl)glycerol 3-phosphate (EC 4.1.2.8, 4.2.1.20), no gene assigned.
- ATP + Shikimate -> ADP + 3-phosphoshikimate in the cytosol. ATP:shikimate 3-phosphotransferase (EC 2.7.1.71), no gene assigned.
- Phosphoenolpyruvate + 3-phosphoshikimate <-> Phosphate + H+ + 5-O--1-Carboxyvinyl-3-phosphoshikimate in the cytosol. Phosphoenolpyruvate:3-phosphoshikimate (EC 2.5.1.19), no gene assigned.
- 5-O--1-Carboxyvinyl-3-phosphoshikimate -> Phosphate + H+ + Chorismate in the cytosol. 5-O-(1-Carboxyvinyl)-3-phosphoshikimate phosphate-lyase (EC 4.2.3.5), no gene assigned.
- Chorismate -> Prephenate in the cytosol. Chorismate pyruvatemutase (EC 5.4.99.5), no gene assigned.
- H+ + Prephenate -> H2O + CO2 + Phenylpyruvate in the cytosol. Prephenate hydro-lyase (decarboxylating) (EC 4.2.1.51, 4.2.1.91), no gene assigned.
- NAD + Prephenate -> NADH + CO2 + p-hydroxyphenylpyruvate in the cytosol. Prephenate:NAD+ oxidoreductase(decarboxylating) (EC 1.3.1.12, 1.3.1.43, 1.3.1.52), no gene assigned.

Subsystem: Phenylalanine, tyrosine and tryptophan biosynthesis